One subsystem of AGORA2 Streptococcus agalactiae GB00999, a genome-scale metabolic model of Streptococcus agalactiae GB00999, version 2.01: 17 reactions and 18 genes.

- 3,4-Dihydroxypyridine + O-Acetyl-L-serine <-> 3-(3,4-Dihydroxypyridin-1-yl)-L-alanine + Acetate + 2 proton in the cytosol. O3-Acetyl-L-serine acetate-lyase (adding 3,4-dihydroxypyridin-1-yl), encoded by SAG0378_RS0102460 or WP_000262516.1.
- L-aspartate + ATP -> 4-Phospho-L-aspartate + ADP in the cytosol. aspartate kinase, irreversible, encoded by 1154969.3.697.peg.
- L-Aspartate 4-semialdehyde + Nicotinamide adenine dinucleotide phosphate + hydrogenphosphate <-> 4-Phospho-L-aspartate + proton + Nicotinamide adenine dinucleotide phosphate - reduced in the cytosol. aspartate-semialdehyde dehydrogenase (EC 1.2.1.11), encoded by 1154969.3.1899_2.peg. MetaNetX MNXR832.
- Choline + Nicotinamide adenine dinucleotide -> betaine aldehyde + proton + Nicotinamide adenine dinucleotide - reduced in the cytosol. choline dehydrogenase (EC 1.1.1.-, 1.1.1.1), encoded by SAG0378_RS0100160 or SAG0378_RS0100165 or QOR44_RS07990. Rhea 33054; KEGG R08557; MetaNetX MNXR96697.
- S-Aminomethyldihydrolipoylprotein + 5,6,7,8-Tetrahydrofolate -> Dihydrolipolprotein + 5,10-Methylenetetrahydrofolate + Ammonium in the cytosol. glycine cleavage complex (EC 2.1.2.10), encoded by SAG0378_RS0108600 or WP_000685109.1. MetaNetX MNXR82977.
- L-serine + 5,6,7,8-Tetrahydrofolate <-> Glycine + Water + 5,10-Methylenetetrahydrofolate in the cytosol. Glycine Hydroxymethyltransferase, Reversible (EC 2.1.2.1), encoded by 1154969.3.571.peg. Rhea 15484; KEGG R00945; MetaNetX MNXR100142.
- L-threonine <-> Acetaldehyde + Glycine in the cytosol. Threonine Aldolase (EC 4.1.2.5), encoded by 1154969.3.1558.peg. MetaNetX MNXR5055.
- proton + 3-hydroxypyruvate + Nicotinamide adenine dinucleotide - reduced <-> D-glycerate + Nicotinamide adenine dinucleotide in the cytosol. glycerate dehydrogenase (EC 1.1.1.29), encoded by SAG0378_RS0108180 or SAG0378_RS0108180 or SAG0378_RS0108180. MetaNetX MNXR2769.
- proton + 3-hydroxypyruvate + Nicotinamide adenine dinucleotide phosphate - reduced <-> D-glycerate + Nicotinamide adenine dinucleotide phosphate in the cytosol. Glycerate dehydrogenase (NADP) (EC 1.1.1.79, 1.1.1.81), encoded by SAG0378_RS0108180 or SAG0378_RS0108180. MetaNetX MNXR3016.
- L-homoserine + Nicotinamide adenine dinucleotide <-> L-Aspartate 4-semialdehyde + proton + Nicotinamide adenine dinucleotide - reduced in the cytosol. homoserine dehydrogenase (NADH) (EC 1.1.1.3), encoded by 1154969.3.526.peg. MetaNetX MNXR3044.
- L-homoserine + Nicotinamide adenine dinucleotide phosphate <-> L-Aspartate 4-semialdehyde + proton + Nicotinamide adenine dinucleotide phosphate - reduced in the cytosol. homoserine dehydrogenase (NADPH) (EC 1.1.1.3), encoded by 1154969.3.526.peg. MetaNetX MNXR3045.
- ATP + L-homoserine -> ADP + proton + O-phosphonato-L-homoserine(2-) in the cytosol. homoserine kinase (EC 2.7.1.39), encoded by 1154969.3.527_6.peg. Rhea 13988; KEGG R01771; MetaNetX MNXR100737.
- Water + O-phosphonato-L-homoserine(2-) -> hydrogenphosphate + L-threonine in the cytosol. Threonine Synthase (EC 4.2.3.1), encoded by 1154969.3.31.peg. KEGG R01466; MetaNetX MNXR104846.
- L-threonine -> 2-Oxobutanoate + Ammonium in the cytosol. L-Threonine Deaminase (EC 4.3.1.19), no gene assigned. KEGG R00996; MetaNetX MNXR104714.
- 3-Phospho-D-glycerate + Nicotinamide adenine dinucleotide <-> 3-phosphonatooxypyruvate(3-) + proton + Nicotinamide adenine dinucleotide - reduced in the cytosol. 3-Phospho-D-glycerateNAD+ 2-oxidoreductase (EC 1.1.1.95), encoded by 1154969.3.1363.peg. MetaNetX MNXR4184.
- 3-phosphonatooxypyruvate(3-) + L-glutamate -> 2-Oxoglutarate + O-Phospho-L-serine in the cytosol. Phosphoserine Transaminase (EC 2.6.1.52), encoded by 1154969.3.1365_2.peg. Rhea 14332; KEGG R04173; MetaNetX MNXR103225.
- Water + O-Phospho-L-serine -> hydrogenphosphate + L-serine in the cytosol. Phosphoserine Phosphatase (L-Serine) (EC 3.1.3.3), encoded by 1154969.3.2007_4.peg. Rhea 21211; KEGG R00582; MetaNetX MNXR103260.

Subsystem: Glycine, serine, alanine, and threonine metabolism